Peptidoglycan biosynthesis in Corynebacterium resistens (strain DSM 45100 / JCM 12819 / GTC 2026)
Subsystem of Path2Models BMID000000140342, a genome-scale metabolic model of Corynebacterium resistens (strain DSM 45100 / JCM 12819 / GTC 2026). It holds 15 reactions and 22 genes.
The model assigns no subsystems; reactions are grouped by the KEGG pathway of their KEGG reaction, so a group may be only a fragment of its pathway. Arrows are two-way because the pipeline did not curate directions.

1. UDP-N-acetylmuramoyl-L-alanyl-D-glutamyl-meso-2,6-diaminoheptanedioate:D-alanyl-D-alanine ligase(ADP-forming), EC 6.3.2.10, 6.3.2.15
   H(+) + UDP-N-acetylmuramoyl-L-alanyl-D-glutamyl-6-carboxy-L-lysyl-D-alanyl-D-alanine + ADP + phosphate ⇌ UDP-N-acetylmuramoyl-L-alanyl-D-gamma-glutamyl-meso-2,6-diaminoheptanedioate(4-) + ATP + D-alanyl-D-alanine  (intracellular)
   Genes: CRES_0790 or MetaCyc_GIVW_810_MONOMER

2. D-alanine:D-alanine ligase (ADP-forming), EC 6.3.2.4
   H(+) + D-alanyl-D-alanine + ADP + phosphate ⇌ 2 D-alanine zwitterion + ATP  (intracellular)
   Genes: CRES_1311 or MetaCyc_GIVW_1344_MONOMER

3. UDP-N-acetylmuramoyl-L-alanyl-D-glutamyl-L-lysine:alanyl-D-alanine ligase (ADP-forming), EC 6.3.2.10
   H(+) + ADP + UDP-N-acetyl-alpha-D-muramoyl-L-alanyl-gamma-D-glutamyl-L-lysyl-D-alanyl-D-alanine + phosphate ⇌ ATP + D-alanyl-D-alanine + UDP-N-acetylmuramoyl-L-alanyl-D-gamma-glutamyl-L-lysine(3-)  (intracellular)
   Genes: CRES_0790

4. UDP-N-acetylmuramoyl-L-alanyl-D-glutamate:L-lysine gamma-ligase (ADP-forming), EC 6.3.2.7
   H(+) + ADP + UDP-N-acetylmuramoyl-L-alanyl-D-gamma-glutamyl-L-lysine(3-) + phosphate ⇌ ATP + L-lysinium(1+) + UDP-N-acetylmuramoyl-L-alanyl-D-glutamate(4-)  (intracellular)
   Genes: MetaCyc_GIVW_809_MONOMER

5. UDP-N-acetylmuramoyl-L-alanyl-D-glutamate:(L)-meso-2,6-diaminoheptanedioate gamma-ligase (ADP-forming), EC 6.3.2.13
   H(+) + UDP-N-acetylmuramoyl-L-alanyl-D-gamma-glutamyl-meso-2,6-diaminoheptanedioate(4-) + ADP + phosphate ⇌ ATP + meso-2,6-diaminopimelic acid dizwitterion + UDP-N-acetylmuramoyl-L-alanyl-D-glutamate(4-)  (intracellular)
   Genes: CRES_0789 or MetaCyc_GIVW_809_MONOMER

6. UDP-N-acetylmuramoyl-L-alanine:D-glutamate ligase(ADP-forming), EC 6.3.2.9
   H(+) + ADP + phosphate + UDP-N-acetylmuramoyl-L-alanyl-D-glutamate(4-) ⇌ UDP-N-acetylmuramoyl-L-alaninate(3-) + ATP + D-glutamate  (intracellular)
   Genes: CRES_0792 or MetaCyc_GIVW_812_MONOMER

7. UDP-N-acetylmuramate:L-alanine ligase (ADP-forming), EC 6.3.2.8
   H(+) + UDP-N-acetylmuramoyl-L-alaninate(3-) + ADP + phosphate ⇌ ATP + L-alanine zwitterion + UDP-N-acetyl-alpha-D-muramate  (intracellular)
   Genes: CRES_0795 or MetaCyc_GIVW_815_MONOMER or MetaCyc_GIVW_2103_MONOMER

8. UDP-N-acetylmuramate:NADP+ oxidoreductase, EC 1.1.1.158
   H(+) + NADH(2-) + UDP-N-acetyl-3-O-(1-carboxylatovinyl)-alpha-D-glucosamine ⇌ UDP-N-acetyl-alpha-D-muramate + NAD(+)  (intracellular)
   Genes: CRES_1966

9. UDP-N-acetylmuramate:NADP+ oxidoreductase, EC 1.1.1.158
   H(+) + UDP-N-acetyl-3-O-(1-carboxylatovinyl)-alpha-D-glucosamine + NADPH ⇌ NADP(+) + UDP-N-acetyl-alpha-D-muramate  (intracellular)
   Genes: CRES_1966 or MetaCyc_GIVW_2007_MONOMER

10. undecaprenyl-diphosphate phosphohydrolase, EC 3.6.1.27
   H2O + Undecaprenyl diphosphate ⇌ H(+) + ditrans,octacis-undecaprenyl phosphate + phosphate  (intracellular)
   Genes: CRES_1039 or MetaCyc_GIVW_1064_MONOMER

11. UDPMurAc(oyl-L-Ala-D-gamma-Glu-L-Lys-D-Ala-D-Ala):undecaprenyl-phosphate phospho-N-acetylmuramoyl-pentapeptide-transferase, EC 2.7.8.13
   undecaprenyldiphosphonato-N-acetylmuramoyl-L-alanyl-D-gamma-glutamyl-L-lysyl-D-alanyl-D-alanine + UMP(2-) ⇌ UDP-N-acetyl-alpha-D-muramoyl-L-alanyl-gamma-D-glutamyl-L-lysyl-D-alanyl-D-alanine + ditrans,octacis-undecaprenyl phosphate  (intracellular)
   Genes: CRES_0791

12. UDP-N-acetylmuramoyl-L-alanyl-gamma-D-glutamyl-meso-2,6-diaminopimeloyl-D-alanyl-D-alanine:undecaprenyl-phosphate phospho-N-acetylmuramoyl-pentapeptide-transferase, EC 2.7.8.13
   UDP-N-acetylmuramoyl-L-alanyl-D-glutamyl-6-carboxy-L-lysyl-D-alanyl-D-alanine + ditrans,octacis-undecaprenyl phosphate ⇌ N-acetylmuramoyl-L-alanyl-D-glutamyl-meso-2,6-diaminopimelyl-D-alanyl-D-alanine-diphosphoundecaprenol + UMP(2-)  (intracellular)
   Genes: CRES_0791 or MetaCyc_GIVW_1458_MONOMER or MetaCyc_GIVW_811_MONOMER

13. UDP-N-acetyl-D-glucosamine:undecaprenyl-diphospho-N-acetylmuramoyl-L-alanyl-gamma-D-glutamyl-meso-2,6-diaminopimeloyl-D-alanyl-D-alanine 4-beta-N-acetylglucosaminlytransferase, EC 2.4.1.227
   H(+) + N-acetylmuramoyl-L-alanyl-D-glutamyl-meso-2,6-diaminopimelyl-D-alanyl-D-alanine-diphosphoundecaprenyl-N-acetylglucosamine + UDP ⇌ N-acetylmuramoyl-L-alanyl-D-glutamyl-meso-2,6-diaminopimelyl-D-alanyl-D-alanine-diphosphoundecaprenol + UDP-N-acetyl-alpha-D-glucosamine(2-)  (intracellular)
   Genes: CRES_0794 or MetaCyc_GIVW_814_MONOMER

14. Phosphoenolpyruvate:UDP-N-acetyl-D-glucosamine 1-carboxyvinyl-transferase, EC 2.5.1.7
   UDP-N-acetyl-alpha-D-glucosamine(2-) + phosphoenolpyruvate ⇌ UDP-N-acetyl-3-O-(1-carboxylatovinyl)-alpha-D-glucosamine + phosphate  (intracellular)
   Genes: CRES_0093 or MetaCyc_GIVW_99_MONOMER

15. UDP-N-acetyl-D-glucosamine:N-acetyl-alpha-D-muramyl(oyl-L-Ala-gamma-D-Glu-L-Lys-D-Ala-D-Ala)-diphosphoundecaprenol 4-beta-N-acetylglucosaminlytransferase, EC 2.4.1.227
   H(+) + undecaprenyldiphosphonato-N-acetyl-(N-acetylglucosaminyl)muramoyl-L-alanyl-gamma-D-glutamyl-L-lysyl-D-alanyl-D-alanine + UDP ⇌ undecaprenyldiphosphonato-N-acetylmuramoyl-L-alanyl-D-gamma-glutamyl-L-lysyl-D-alanyl-D-alanine + UDP-N-acetyl-alpha-D-glucosamine(2-)  (intracellular)
   Genes: CRES_0794 or MetaCyc_GIVW_814_MONOMER